Amino sugar and nucleotide sugar metabolism in Ruminococcaceae bacterium UBA6392
Subsystem of 1952413.0 (lanl/friendlyNets), a genome-scale metabolic model of Ruminococcaceae bacterium UBA6392. It holds 10 reactions and 10 genes.
The model file names no subsystems; reactions are grouped by the subsystem or pathway that their identifiers have in BiGG, VMH, KEGG or MetaCyc, so a group may be only a fragment of its pathway.

reaction | equation | compartment | EC | gene rule | PMID
rxn01484_c0: N-Acetyl-D-glucosamine-6-phosphate amidohydrolase | N-Acetyl-D-glucosamine 6-phosphate + H2O <-> Acetate + D-Glucosamine phosphate | cytosol | 3.5.1.25 | MCX7658216.1 | -
rxn00552_c0: D-glucosamine-6-phosphate aminohydrolase (ketol isomerizing) | H2O + D-Glucosamine phosphate -> NH3 + D-fructose-6-phosphate | cytosol | 3.5.99.6 | MCX7658217.1 | -
rxn01485_c0: D-Glucosamine 1-phosphate 1,6-phosphomutase | D-Glucosamine1-phosphate <-> D-Glucosamine phosphate | cytosol | 5.4.2.10 | MCX7657763.1 | -
rxn02285_c0: UDP-N-acetylmuramate:NADP+ oxidoreductase | NADP + UDP-MurNAc <-> UDP-N-acetylglucosamine enolpyruvate + NADPH + H+ | cytosol | 1.1.1.158, 1.3.1.98 | MCX7657203.1 | -
rxn03638_c0: Acetyl-CoA:D-glucosamine-1-phosphate N-acetyltransferase | D-Glucosamine1-phosphate + Acetyl-CoA -> N-Acetyl-D-glucosamine1-phosphate + CoA + H+ | cytosol | 2.3.1.157 | (MCX7657552.1 or MCX7657553.1) and (MCX7657552.1 or MCX7657553.1) | -
rxn00293_c0: UTP:N-acetyl-alpha-D-glucosamine-1-phosphate uridylyltransferase | UTP + N-Acetyl-D-glucosamine1-phosphate -> PPi + UDP-N-acetylglucosamine | cytosol | 2.7.7.23 | (MCX7657552.1 or MCX7657553.1) and (MCX7657552.1 or MCX7657553.1) | -
rxn00461_c0: Phosphoenolpyruvate:UDP-N-acetyl-D-glucosamine 1-carboxyvinyl-transferase | UDP-N-acetylglucosamine + Phosphoenolpyruvate -> Phosphate + UDP-N-acetylglucosamine enolpyruvate | cytosol | 2.5.1.7 | MCX7658206.1 or MCX7657338.1 | -
rxn00295_c0: UDP-N-acetyl-D-glucosamine 4-epimerase | UDP-N-acetylglucosamine -> UDP-N-acetyl-D-galactosamine | cytosol | 5.1.3.2, 5.1.3.7 | - | -
rxn00297_c0: UDP-N-acetyl-D-glucosamine 2-epimerase | UDP-N-acetylglucosamine -> UDP-N-acetyl-D-mannosamine | cytosol | 5.1.3.14 | - | -
rxn00897_c0: N-acetyl-D-glucosamine 2-epimerase | N-Acetyl-D-glucosamine <-> N-Acetyl-D-mannosamine | cytosol | 2.7.1.59, 5.1.3.8 | MCX7658876.1 or MCX7658870.1 | -

Genes: MCX7658216.1, MCX7658217.1, MCX7657203.1, MCX7658206.1, MCX7657338.1, MCX7657552.1, MCX7657553.1, MCX7658876.1, MCX7658870.1, MCX7657763.1